GLU transport in Acinetobacter baumannii strain 470.774
Subsystem of iCN718 strain model 470.774, a genome-scale metabolic model of Acinetobacter baumannii strain 470.774. It holds 3 reactions and 6 genes.

1. L-glutamate transport via ABC system, EC 3.6.3.21
   ATP C10H12N5O13P3 [cytosol] + L-Glutamate [extracellular space] + H2O [cytosol] -> ADP C10H12N5O10P2 [cytosol] + L-Glutamate [cytosol] + H+ [cytosol] + Phosphate [cytosol]
   Genes: artP and ABAYE2160 and ABAYE2161 and ABAYE2159

2. Intracellular transport
   L-Glutamate [cytosol] -> L-Glutamate [endoplasmic reticulum]

3. Na+/glutamate symport
   L-Glutamate [extracellular space] + Sodium [extracellular space] -> L-Glutamate [cytosol] + Sodium [cytosol]
   Genes: ABAYE1309 or ABAYE2187